# Cardiolipin Biosynthesis CL(i-12:0/a-25:0/i-18:0/i-22:0) (SMP0050970, PW051878)

Organism: Homo sapiens
Category: Disease

## Description
Cardiolipin (CL) is an important component of the inner mitochondrial membrane where it constitutes about 20% of the total lipid composition. It is essential for the optimal function of numerous enzymes that are involved in mitochondrial energy metabolism. (Wikipedia) Cardiolipin biosynthesis occurs mainly in the mitochondria, but there also exists an alternative synthesis route for CDP-diacylglycerol that takes place in the endoplasmic reticulum. This second route may supplement this pathway. All membrane-localized enzymes are coloured dark green in the image. First, dihydroxyacetone phosphate (or glycerone phosphate) from glycolysis is used by the cytosolic enzyme glycerol-3-phosphate dehydrogenase [NAD(+)] to synthesize sn-glycerol 3-phosphate. Second, the mitochondrial outer membrane enzyme glycerol-3-phosphate acyltransferase esterifies an acyl-group to the sn-1 position of sn-glycerol 3-phosphate to form 1-acyl-sn-glycerol 3-phosphate (lysophosphatidic acid or LPA). Third, the enzyme 1-acyl-sn-glycerol-3-phosphate acyltransferase converts LPA into phosphatidic acid (PA or 1,2-diacyl-sn-glycerol 3-phosphate) by esterifying an acyl-group to the sn-2 position of the glycerol backbone. PA is then transferred to the inner mitochondrial membrane to continue cardiolipin synthesis. Fourth, magnesium-dependent phosphatidate cytidylyltransferase catalyzes the conversion of PA into CDP-diacylglycerol. Fifth, CDP-diacylglycerol--glycerol-3-phosphate 3-phosphatidyltransferase synthesizes phosphatidylglycerophosphate (PGP). Sixth, phosphatidylglycerophosphatase and protein-tyrosine phosphatase dephosphorylates PGP to form phosphatidylglycerol (PG). Last, cardiolipin synthase catalyzes the synthesis of cardiolipin by transferring a phosphatidyl group from a second CDP-diacylglycerol to PG. It requires a divalent metal cation cofactor. Newly synthesized cardiolipins undergo remodeling, a process carried out by the enzyme tafazzin. A mutated tafazzin gene disrupts this post-synthetic remodeling and causes Barth syndrome (BTHS), an X-linked human disease (PMID: 16973164). BTHS patients seem to lack acyl specificity and consequently, many potential cardiolipin species can exist (PMID: 16226238).

## Proteins
Phosphatidate cytidylyltransferase 2 (CDS2, O95674); Cardiolipin synthase (CRLS1, Q9UJA2); CDP-diacylglycerol--glycerol-3-phosphate 3-phosphatidyltransferase, mitochondrial (PGS1, Q32NB8); Glycerol-3-phosphate acyltransferase 1, mitochondrial (GPAM, Q9HCL2); Glycerol-3-phosphate dehydrogenase [NAD(+)], cytoplasmic (GPD1, P21695); Phosphatidylglycerophosphatase and protein-tyrosine phosphatase 1 (PTPMT1, Q8WUK0); 1-acyl-sn-glycerol-3-phosphate acyltransferase epsilon (AGPAT5, Q9NUQ2)

## Metabolites
Anteisopentacosanoyl-CoA; CDP-DG(i-12:0/a-25:0); CDP-DG(i-18:0/i-22:0); CL(i-12:0/a-25:0/i-18:0/i-22:0); Coenzyme A; Cytidine monophosphate; Cytidine triphosphate; Dihydroxyacetone phosphate; Glycerol 3-phosphate; Hydrogen Ion; Isododecanoyl-CoA; LPA(i-12:0/0:0); NAD; NADH; PA(i-12:0/a-25:0); PG(i-12:0/a-25:0); PGP(i-12:0/a-25:0); Phosphate; Pyrophosphate; Water

## Reactions
1. NADH + Dihydroxyacetone phosphate + Hydrogen Ion => NAD + Glycerol 3-phosphate; enzyme: Glycerol-3-phosphate dehydrogenase [NAD(+)], cytoplasmic (GPD1)
2. Isododecanoyl-CoA + Glycerol 3-phosphate => Coenzyme A + LPA(i-12:0/0:0); enzyme: Glycerol-3-phosphate acyltransferase 1, mitochondrial (GPAM)
3. LPA(i-12:0/0:0) + Anteisopentacosanoyl-CoA => Coenzyme A + PA(i-12:0/a-25:0); enzyme: 1-acyl-sn-glycerol-3-phosphate acyltransferase epsilon (AGPAT5)
4. PA(i-12:0/a-25:0) + Cytidine triphosphate => CDP-DG(i-12:0/a-25:0) + Pyrophosphate; enzyme: Phosphatidate cytidylyltransferase 2 (CDS2); EC 2.7.7.41
5. CDP-DG(i-12:0/a-25:0) + Glycerol 3-phosphate => Cytidine monophosphate + PGP(i-12:0/a-25:0); enzyme: CDP-diacylglycerol--glycerol-3-phosphate 3-phosphatidyltransferase, mitochondrial (PGS1); EC 2.7.8.5
6. Water + PGP(i-12:0/a-25:0) => PG(i-12:0/a-25:0) + Phosphate; enzyme: Phosphatidylglycerophosphatase and protein-tyrosine phosphatase 1 (PTPMT1)
7. PG(i-12:0/a-25:0) + CDP-DG(i-18:0/i-22:0) => Cytidine monophosphate + CL(i-12:0/a-25:0/i-18:0/i-22:0); enzyme: Cardiolipin synthase (CRLS1)

## Linked pathways
Glycolysis via Dihydroxyacetone phosphate

## References
PMID 16678169, PMID 21173190, PMID 22409430, PMID 18238778, PMID 16460752, PMID 24549054, PMID 7772607, PMID 14702039, PMID 17974005